AGORA2 Bacillus cereus ISP2954: Fatty acid biosynthesis
Organism: Bacillus cereus ISP2954
3 reactions and 2 genes.

- 3-Hydroxy-OPC4-CoA + Nicotinamide adenine dinucleotide <=> 3-Oxo-OPC4-CoA + proton + Nicotinamide adenine dinucleotide - reduced in the cytosol. 3-Hydroxy-OPC4-CoA :NAD+ Oxidoreductase, encoded by IGU_RS28185 or WP_000486378.1.
- 3-Hydroxy-OPC6-CoA + Nicotinamide adenine dinucleotide <=> 3-Oxo-OPC6-CoA + proton + Nicotinamide adenine dinucleotide - reduced in the cytosol. 3-Hydroxy-OPC6-CoA:NAD+ Oxidoreductase, encoded by IGU_RS28185 or WP_000486378.1.
- 3-Hydroxy-OPC8-CoA + Nicotinamide adenine dinucleotide <=> 3-Oxo-OPC8-CoA + proton + Nicotinamide adenine dinucleotide - reduced in the cytosol. 3-Hydroxy-OPC8-CoA:NAD+ Oxidoreductase, encoded by WP_000486378.1 or IGU_RS28185.

Genes: IGU_RS28185, WP_000486378.1